One subsystem of iCN718 strain model 470.2929, a genome-scale metabolic model of Acinetobacter baumannii strain 470.2929: 7 reactions and 13 genes.

1. Glutamine synthetase, EC 6.3.1.2
   ATP C10H12N5O13P3 + L-Glutamate + Ammonium → ADP C10H12N5O10P2 + L-Glutamine + H+ + Phosphate  (cytosol)
   Genes: ABAYE1126 or ABAYE1425

2. Carbamoyl-phosphate synthase (glutamine-hydrolysing), EC 6.3.5.5
   2 ATP C10H12N5O13P3 + L-Glutamine + H2O + Bicarbonate → 2 ADP C10H12N5O10P2 + Carbamoyl phosphate + L-Glutamate + 2 H+ + Phosphate  (cytosol)
   Genes: carB [ABAYE0800] and ABAYE0801

3. Glutamyl-tRNA synthetase, EC 6.1.1, 6.1.1.17, 6.1.1.24
   ATP C10H12N5O13P3 + L-Glutamate + TRNA (Glu) → AMP C10H12N5O7P + L-Glutamyl-tRNA(Glu) + Diphosphate  (cytosol)
   Genes: ABAYE0277

4. Glutamyl-tRNA(Gln) amidotransferase, EC 6.3.5.7
   ATP C10H12N5O13P3 + L-Glutamine + L-Glutamyl-tRNA(Gln) + H2O ⇌ ADP C10H12N5O10P2 + L-Glutaminyl-tRNA(Gln) + L-Glutamate + H+ + Phosphate  (cytosol)
   Genes: gatB [ABAYE0697] and ABAYE0698 and ABAYE0699

5. Glutaminyl-tRNA synthetase, EC 6.1.1.18
   ATP C10H12N5O13P3 + L-Glutamine + TRNA(Gln) → AMP C10H12N5O7P + L-Glutaminyl-tRNA(Gln) + Diphosphate  (cytosol)
   Genes: ABAYE1455

6. Glutaminase, EC 1.4.1.13, 1.4.7.1, 3.5.1.2
   L-Glutamine + H2O → L-Glutamate + Ammonium  (cytosol)
   Genes: ABAYE2832 or ABAYE2188

7. Glutamate synthase  NADH2, EC 1.4.1.14
   2-Oxoglutarate + L-Glutamine + H+ + Nicotinamide adenine dinucleotide - reduced → 2 L-Glutamate + Nicotinamide adenine dinucleotide  (cytosol)
   Genes: ABAYE0298 and ABAYE0299

Genes: ABAYE1126, ABAYE1425, carB, ABAYE0801, ABAYE0277, ABAYE1455, ABAYE2832, ABAYE2188, gatB, ABAYE0698, ABAYE0699, ABAYE0298, ABAYE0299

Subsystem: Glutamate metabolism